One subsystem of Model Exported from COBRA Toolbox (emilpaulitz/PCM), a genome-scale metabolic model of an organism or community that the file does not name: 11 reactions and 4 genes.

1. (1R,6R)-6-hydroxy-2-succinylcyclohexa-2,4-diene-1-carboxylate hydrolyase (2-succinylbenzoate-forming), EC 4.2.1.113
   (1R,6R)-6-Hydroxy-2-succinylcyclohexa-2,4-diene-1-carboxylate -> H2O, water + 2-Succinylbenzoate  (chloroplast)
   Genes: At1g68890/At1g68900
   Note: Imported from aragem model, gpr from Uniprot

2. R12254
   O2, oxygen + 2 1,4-Dihydroxy-2-naphthoate <-> 2 H2O, water + 2 2-Carboxy-1,4-naphthoquinone  (chloroplast)
   Genes: unknown gene
   Note: Modified to account for stoichiometry; Mechanism unknown

3. 1,4-dihydroxy-2-naphthoyl-CoA hydrolase, EC 3.1.2.28
   H2O, water + 1,4-Dihydroxy-2-naphthoyl-CoA <-> CoA + 4 H+, proton + 1,4-Dihydroxy-2-naphthoate  (chloroplast)
   Genes: unknown gene

4. 2-succinyl-5-enolpyruvyl-6-hydroxy-3-cyclohexene-1-carboxylate synthase, EC 2.2.1.9
   alpha-Ketoglutarate, 2-Oxoglutarate + 2 H+, proton + Isochorismate -> CO2, carbon dioxide + 2-Succinyl-5-enolpyruvyl-6-hydroxy-3-cyclohexene-1-carboxylate  (chloroplast)
   Genes: At1g68890/At1g68900
   Note: Imported from aragem model, gpr from Uniprot

5. 2-succinyl-6-hydroxy-2,4-cyclohexadiene-1-carboxylate synthase, EC 4.2.99.20
   2-Succinyl-5-enolpyruvyl-6-hydroxy-3-cyclohexene-1-carboxylate -> Pyruvate + H+, proton + (1R,6R)-6-Hydroxy-2-succinylcyclohexa-2,4-diene-1-carboxylate  (chloroplast)
   Genes: At1g68890/At1g68900
   Note: Imported from aragem model, gpr from Uniprot

6. O-succinylbenzoate:CoA ligase (AMP-forming), EC 6.2.1.26
   Adenosine 5-triphosphate + CoA + 3 H+, proton + 2-Succinylbenzoate -> Diphosphate, Pyrophosphate + Adenosine 5-monophosphate + 2-Succinylbenzoyl-CoA  (chloroplast)
   Genes: At1g30520
   Note: Imported from aragem model, gpr from Uniprot

7. 4-(2-carboxyphenyl)-4-oxobutanoyl-CoA dehydratase (cyclizing), EC 4.1.3.36
   2-Succinylbenzoyl-CoA -> H2O, water + 1,4-Dihydroxy-2-naphthoyl-CoA  (chloroplast)
   Genes: GRMZM2G060156_T01.CDS or GRMZM2G060156_T02.CDS
   Note: Evidence and GPR from Uniprot or BRENDA

8. dithiothreitol reductase; mechanism unknown; required forphylloquinone biosynthesis
   NADPH + H+, proton + Oxidized dithiothreitol -> NADP+ + Dithiothreitol  (chloroplast)

9. phylloquinone:oxidized-dithiothreitol oxidoreductase, EC 1.17.4.4
   Vitamin K1 epoxide + Dithiothreitol -> H2O, water + Phylloquinone + Oxidized dithiothreitol  (chloroplast)
   Genes: unknown gene

10. peptidyl-glutamate 4-carboxylase (2-methyl-3-phytyl-1,4-naphthoquinone-epoxidizing), EC 4.1.1.90
   O2, oxygen + CO2, carbon dioxide + Phylloquinol + Gla protein precursor -> H2O, water + Vitamin K1 epoxide + Gla protein  (chloroplast)
   Genes: unknown gene

11. recycling of Gla protein precursor; mechanism unknown; required for phylloquinone biosynthesis
   Gla protein -> CO2, carbon dioxide + Gla protein precursor  (chloroplast)

Genes: At1g68890/At1g68900, At1g30520, GRMZM2G060156_T01.CDS, GRMZM2G060156_T02.CDS

Subsystem: Phylloquinone biosynthesis